Taurine and hypotaurine metabolism in Xanthomonas campestris pv. raphani 756C
Subsystem of Path2Models BMID000000142645, a genome-scale metabolic model of Xanthomonas campestris pv. raphani 756C. It holds 4 reactions and 8 genes.
The model assigns no subsystems; reactions are grouped by the KEGG pathway of their KEGG reaction, so a group may be only a fragment of its pathway. Arrows are two-way because the pipeline did not curate directions.

- H2O + NAD(+) + L-glutamate ⇌ H(+) + NADH(2-) + NH4(+) + 2-oxoglutarate in the intracellular. L-glutamate:NAD+ oxidoreductase (deaminating) (EC 1.4.1.2, 1.4.1.3, 1.4.1.4), encoded by XCR_2645 or XCR_0040 or XCR_0041.
- CO(2) + ammonioacetaldehyde + succinate(2-) + HSO(3)(-) ⇌ 2-oxoglutarate + taurine + dioxygen in the intracellular. Taurine, 2-oxoglutarate:O2 oxidoreductase (sulfite-forming) (EC 1.14.11.17), encoded by XCR_0955.
- taurine + (5-L-Glutamyl)-peptide ⇌ a peptide + 5-Glutamyl-taurine in the intracellular. (5-L-glutamyl)-peptide:taurine 5-glutamyltransferase (EC 2.3.2.2), encoded by XCR_2678 or XCR_3653 or XCR_4221.
- H2O + L-alanine zwitterion + NAD(+) ⇌ H(+) + NADH(2-) + NH4(+) + pyruvate in the intracellular. L-Alanine:NAD+ oxidoreductase (deaminating) (EC 1.4.1.1), encoded by XCR_3701.